Alternate Carbon and Nitrogen source, D Amino acids Metabolism in an organism or community that the file does not name
Subsystem of SRR9220338.asm1 (Gibbons-Lab/2021_microbiome_course_data), a genome-scale metabolic model of an organism or community that the file does not name. It holds 9 reactions and 2 genes.
The model file names no subsystems; reactions are grouped by the subsystem or pathway that their identifiers have in BiGG, VMH, KEGG or MetaCyc, so a group may be only a fragment of its pathway.

1. D Amino acid dehydrogenase  val D
   FAD + H2O + D Valine + 2 H+ -> 3-Methyl-2-oxobutanoate + FADH2 + Ammonium  (cytosol)
   Genes: k141_30_21

2. D Amino acid dehydrogenase  arg D
   D-Arginine + FAD + H2O -> 2-Oxoarginine + FADH2 + Ammonium  (cytosol)
   Genes: k141_30_21

3. D Amino acid dehydrogenase  orn D
   FAD + H2O + D-Ornithine -> 5-Amino-2-oxopentanoate + FADH2 + Ammonium  (cytosol)
   Genes: k141_30_21

4. D Amino acid dehydrogenase  pro D
   FAD + D-Proline -> 1-Pyrroline-2-carboxylate + FADH2  (cytosol)
   Genes: k141_30_21

5. Delta1 piperideine 2 carboxylate reductase
   1-Pyrroline-2-carboxylate + 2 H+ + NADPH -> NADP+ + L-Proline  (cytosol)

6. D Amino acid dehydrogenase  ser D
   FAD + H2O + D-Serine -> FADH2 + Hydroxypyruvate + Ammonium  (cytosol)
   Genes: k141_30_21

7. Cysteine racemase
   L-Cysteine <-> D-Cysteine  (cytosol)
   Genes: k141_41_20

8. Methionine racemase
   L-Methionine <-> D-Methionine  (cytosol)
   Genes: k141_41_20

9. D Amino acid dehydrogenase  D met
   FAD + H2O + D-Methionine -> 2-keto-4-methylthiobutyrate + FADH2 + Ammonium  (cytosol)
   Genes: k141_30_21

Genes: k141_30_21, k141_41_20